GCA_029023785.1 (dienerlab/2026_strain_course): GDP-mannose biosynthesis
Organism: an organism or community that the file does not name
7 reactions and 4 genes.

1. D-glucose-6-phosphate aldose-ketose-isomerase, EC 5.3.1.9
   D-glucose-6-phosphate <=> D-fructose-6-phosphate  (cytosol)
   Genes: CP118955_1_217 or CP118955_1_891

2. D-mannose-6-phosphate aldose-ketose-isomerase, EC 5.3.1.8
   D-mannose-6-phosphate <=> D-fructose-6-phosphate  (cytosol)
   Genes: CP118955_1_1999

3. beta-D-Glucose 6-phosphate ketol-isomerase, EC 5.3.1.9
   beta-D-Glucose 6-phosphate <=> D-fructose-6-phosphate  (cytosol)
   Genes: CP118955_1_217 or CP118955_1_891

4. D-Mannose 6-phosphate 1,6-phosphomutase, EC 5.4.2.8
   D-mannose-6-phosphate <=> D-Mannose1-phosphate  (cytosol)
   Genes: CP118955_1_751

5. alpha-D-Glucose 6-phosphate ketol-isomerase, EC 5.3.1.9
   D-glucose-6-phosphate <=> beta-D-Glucose 6-phosphate  (cytosol)
   Genes: CP118955_1_217 or CP118955_1_891

6. D-mannose-6-phosphate aldose-ketose-isomerase, EC 5.3.1.8
   D-mannose-6-phosphate <=> 6-O-phosphonato-beta-D-fructofuranose  (cytosol)
   Genes: CP118955_1_1999

7. alpha-D-Glucose 6-phosphate ketol-isomerase, EC 5.3.1.9
   6-O-phosphonato-alpha-D-glucopyranose <=> 6-O-phosphonato-beta-D-fructofuranose  (cytosol)
   Genes: CP118955_1_217 or CP118955_1_891

Genes: CP118955_1_217, CP118955_1_891, CP118955_1_1999, CP118955_1_751